Path2Models BMID000000142241: genome-scale metabolic model of Leptospirillum ferriphilum (strain ML-04)
Generated automatically from KEGG and MetaCyc with the SuBliMinaL Toolbox for the Path2Models project (PMID 24180668). The file also holds 783 placeholder transport steps without genes, one for each metabolite, which are not listed.

The model has 709 reactions, 1508 metabolites and 410 genes. Metabolites by compartment: intracellular 738, extracellular 737, biomass 33.
The model assigns no subsystems; reactions are grouped by the KEGG pathway of their KEGG reaction, so a group may be only a fragment of its pathway. Arrows are two-way because the pipeline did not curate directions.

Subsystems (reactions, genes):
- Purine metabolism: 61, 44
- Fatty acid biosynthesis: 45, 14
- Porphyrin and chlorophyll metabolism: 41, 28
- Pyrimidine metabolism: 37, 32
- Glycolysis / Gluconeogenesis: 35, 30
- Arginine and proline metabolism: 28, 19
- Cysteine and methionine metabolism: 28, 19
- Phenylalanine, tyrosine and tryptophan biosynthesis: 27, 18
- Citrate cycle (TCA cycle): 25, 21
- Pyruvate metabolism: 25, 27
- Amino sugar and nucleotide sugar metabolism: 25, 23
- Valine, leucine and isoleucine biosynthesis: 23, 13
- Glycine, serine and threonine metabolism: 22, 26
- Aminoacyl-tRNA biosynthesis: 22, 23
- Carbon fixation pathways in prokaryotes: 20, 31
- Methane metabolism: 18, 27
- Starch and sucrose metabolism: 18, 21
- Alanine, aspartate and glutamate metabolism: 18, 15
- Pantothenate and CoA biosynthesis: 18, 17
- Lipopolysaccharide biosynthesis: 18, 15
- Reactions with no subsystem: 16, 25
- Carbon fixation in photosynthetic organisms: 15, 11
- Pentose phosphate pathway: 15, 13
- One carbon pool by folate: 15, 11
- Nitrogen metabolism: 15, 6
- Biotin metabolism: 15, 10
- Folate biosynthesis: 15, 8
- Terpenoid backbone biosynthesis: 15, 9
- Lysine biosynthesis: 14, 12
- Peptidoglycan biosynthesis: 14, 10
- Glyoxylate and dicarboxylate metabolism: 13, 14
- Nicotinate and nicotinamide metabolism: 13, 7
- Valine, leucine and isoleucine degradation: 10, 12
- Glycerophospholipid metabolism: 10, 10
- Riboflavin metabolism: 10, 6
- Ubiquinone and other terpenoid-quinone biosynthesis: 9, 5
- Histidine metabolism: 9, 9
- Thiamine metabolism: 9, 9
- Glutathione metabolism: 8, 6
- Biosynthesis of unsaturated fatty acids: 8, 8
- Galactose metabolism: 7, 8
- Propanoate metabolism: 7, 14
- Streptomycin biosynthesis: 7, 9
- Fructose and mannose metabolism: 6, 4
- Sulfur metabolism: 6, 5
- Chlorocyclohexane and chlorobenzene degradation: 6, 1
- Selenocompound metabolism: 6, 5
- D-Glutamine and D-glutamate metabolism: 6, 6
- Butanoate metabolism: 5, 14
- C5-Branched dibasic acid metabolism: 5, 7
- Inositol phosphate metabolism: 4, 2
- Tyrosine metabolism: 4, 3
- Phenylalanine metabolism: 4, 2
- Taurine and hypotaurine metabolism: 4, 4
- Polyketide sugar unit biosynthesis: 4, 5
- Nitrotoluene degradation: 4, 7
- Lipoic acid metabolism: 4, 2
- Pentose and glucuronate interconversions: 3, 4
- Glucosinolate biosynthesis: 3, 2
- beta-Alanine metabolism: 3, 4
- Glycerolipid metabolism: 3, 4
- Toluene degradation: 3, 2
- Vitamin B6 metabolism: 3, 4
- Carotenoid biosynthesis: 3, 1
- Fatty acid degradation: 2, 2
- Isoquinoline alkaloid biosynthesis: 2, 2
- Tropane, piperidine and pyridine alkaloid biosynthesis: 2, 2
- Fluorobenzoate degradation: 2, 1
- D-Alanine metabolism: 2, 2
- Chloroalkane and chloroalkene degradation: 2, 1
- Naphthalene degradation: 2, 1
- Sesquiterpenoid and triterpenoid biosynthesis: 2, 1
- Sphingolipid metabolism: 2, 1
- Retinol metabolism: 2, 1
- Ascorbate and aldarate metabolism: 1, 1
- Cyanoamino acid metabolism: 1, 3
- Novobiocin biosynthesis: 1, 2
- Benzoxazinoid biosynthesis: 1, 1
- Butirosin and neomycin biosynthesis: 1, 1
- Biosynthesis of vancomycin group antibiotics: 1, 2
- Tetracycline biosynthesis: 1, 4
- Aflatoxin biosynthesis: 1, 4
- Fatty acid elongation: 1, 1
- Zeatin biosynthesis: 1, 1
- N-Glycan biosynthesis: 1, 1
- Benzoate degradation: 1, 1
- Biosynthesis of ansamycins: 1, 1
- Aminobenzoate degradation: 1, 1

Biomass reaction BIOMASS_REACTION: glycine + L-tyrosine zwitterion + L-aspartate(1-) + L-lysinium(1+) + L-threonine zwitterion + L-isoleucine zwitterion + L-leucine zwitterion + L-valine zwitterion + L-argininium(1+) + L-asparagine zwitterion + glutamate(1-) + L-glutamine zwitterion + L-proline + L-histidine zwitterion + L-alanine zwitterion + L-serine + L-cysteine zwitterion + L-methionine zwitterion + L-phenylalanine + L-tryptophan zwitterion + AMP + GMP(3-) + CMP + UMP(2-) + dAMP + dGMP(2-) + dCMP(2-) + dTMP + glycogen + ATP => ADP + phosphate + biomass